AGORA2 Bacillus amyloliquefaciens XH7: Starch and sucrose metabolism
Organism: Bacillus amyloliquefaciens XH7
20 reactions and 7 genes.

1. Alpha-Amylase, Extracellular (Strch1 -> Strch2) (AMY1e)
   8 Water + starch, structure 1 (1,6-{7[1,4-Glc], 4[1,4-Glc]}) => 8 D-glucose + starch, structure 2 (1,6-{2[1,4-Glc], [1,4-Glc]})  (extracellular space)
   MetaNetX MNXR95832

2. Oligo-1, 6-Glucosidase (Strch2 ->Strch3), Extracellular (O16G2e)
   Water + starch, structure 2 (1,6-{2[1,4-Glc], [1,4-Glc]}) => D-glucose + Maltose  (extracellular space)
   MetaNetX MNXR102084

3. Alpha-Amylase, Extracellular (Glygn2 -> Glygn4) (AMY2e)
   glycogen, structure 2 (glycogenin-1,6-{7[1,4-Glc], 4[1,4-Glc]}) + 8 Water => 8 D-glucose + glycogen, structure 4 (glycogenin-1,6-{2[1,4-Glc], [1,4-Glc]})  (extracellular space)
   MetaNetX MNXR95833

4. Oligo-1, 6-Glucosidase (Glygn4 -> Glygn5), Extracellular (O16G1e)
   glycogen, structure 4 (glycogenin-1,6-{2[1,4-Glc], [1,4-Glc]}) + Water => D-glucose + glycogen, structure 5 (glycogenin-2[1,4-Glc])  (extracellular space)
   MetaNetX MNXR102083

5. Glucoamylase, Extracellular (Glygn5 -> Malt) (GAMYe)
   glycogen, structure 5 (glycogenin-2[1,4-Glc]) + Water => Tyr-194 of apo-glycogenin protein (primer for glycogen synthesis) + Maltose  (extracellular space)
   MetaNetX MNXR100033

6. 1,4-beta-D-Glucan glucohydrolase (BGLA), EC 3.2.1.21
   cellobiose + Water => 2 D-glucose  (cytosol)
   Genes: BAXH7_RS18930 or BAXH7_RS01635
   MetaNetX MNXR6106

7. beta-glucosidase (methyl-alpha-D-glucoside) (MADGBG), EC 3.2.1.21
   Water + alpha-Methyl-D-glucoside <=> D-glucose + methanol  (cytosol)
   Genes: BAXH7_RS01635 or BAXH7_RS18930
   MetaNetX MNXR94312

8. beta-glucosidase (MBDGBG), EC 3.2.1.21
   Water + beta-Methylglucoside <=> D-glucose + methanol  (cytosol)
   Genes: BAXH7_RS18930 or BAXH7_RS01635
   MetaNetX MNXR94313

9. Maltodextrin glucosidase (dextrin) (DEXTRINASE), EC 3.2.1.20
   Dextrin + 5 Water => 6 D-glucose  (cytosol)
   Genes: BAXH7_RS01400
   MetaNetX MNXR94314

10. beta-fructofuranosidase (FFSD), EC 3.2.1.26
   Water + Sucrose 6-phosphate => D-Fructose + D-Glucose 6-phosphate  (cytosol)
   MetaNetX MNXR82862

11. Glucose-1-phosphate cytidylyltransferase (EC 2.7.7.33) (G1PCT)
   CTP + D-Glucose 1-phosphate + proton <=> CDPglucose + Diphosphate  (cytosol)
   Genes: BAXH7_RS03375
   MetaNetX MNXR71287

12. Isomaltose 6-alpha-D-glucanohydrolase (ISOMALT), EC 3.2.1.10
   Water + Isomaltose, Brachiose => 2 D-glucose  (cytosol)
   Genes: BAXH7_RS01400
   MetaNetX MNXR93734

13. maltose-6-phosphate hydrolase (MALT6PH), EC 3.2.1.122
   Water + Maltose 6-phosphate => D-Glucose 6-phosphate + D-glucose  (cytosol)
   Genes: BAXH7_RS03805
   MetaNetX MNXR93691

14. Maltodextrin glucosidase (maltoheptaose) (MLTG5), EC 3.2.1.1
   Water + maltoheptaose => D-glucose + Maltohexaose  (cytosol)
   Genes: BAXH7_RS01400
   MetaNetX MNXR94230

15. Maltodextrin glucosidase (maltohexaose) (MLTG4), EC 3.2.1.1
   Water + Maltohexaose => D-glucose + maltopentaose  (cytosol)
   Genes: BAXH7_RS01400
   MetaNetX MNXR94229

16. Maltodextrin glucosidase (maltopentaose) (MLTG3), EC 3.2.1.1
   Water + maltopentaose => D-glucose + Maltotetraose  (cytosol)
   Genes: BAXH7_RS01400
   MetaNetX MNXR93798

17. Maltodextrin glucosidase (maltotetraose) (MLTG2), EC 3.2.1.1
   Water + Maltotetraose => D-glucose + maltotriose  (cytosol)
   Genes: BAXH7_RS01400
   MetaNetX MNXR94228

18. Maltodextrin Glucosidase (Maltotriose) (MLTG1), EC 3.2.1.20
   Water + maltotriose => D-glucose + Maltose  (cytosol)
   Genes: BAXH7_RS01400
   MetaNetX MNXR101619

19. Alpha-Glucosidase (MALT), EC 3.2.1.20
   Water + Maltose => 2 D-glucose  (cytosol)
   Genes: BAXH7_RS01400 or BAXH7_RS15030
   KEGG R00028; MetaNetX MNXR101350

20. trehalose-6-phosphate hydrolase (TRE6PH), EC 3.2.1.93
   Water + alpha,alpha-Trehalose 6-phosphate => D-Glucose 6-phosphate + D-glucose  (cytosol)
   Genes: BAXH7_RS03605
   MetaNetX MNXR93690